gmx (ericamanga/SoybeanSeedModel): Reactions with no subsystem (part 15 of 15)
Organism: an organism or community that the file does not name
2664 reactions and 6118 genes.

2663. UGD-RXN
   2 NAD + H2O + UDP-alpha;-D-glucose -> 3 H+ + 2 NADH + UDP-alpha;-D-glucuronate  (cytosol)
   Genes: GLYMA.01G057100 or GLYMA.13G057700 or GLYMA.02G115400 or GLYMA.20G026400 or GLYMA.05G022600 or GLYMA.17G077000 or GLYMA.08G243000 or GLYMA.14G115200 or GLYMA.18G265100 or GLYMA.19G028500

2664. uroporphyrinogen-III C-methyltransferase
   S-adenosyl-L-methionine + uroporphyrinogen-III -> H+ + S-adenosyl-L-homocysteine + precorrin-1  (cytosol)
   Genes: GLYMA.15G270200 or GLYMA.08G150800